One subsystem of AGORA 1.03 Yersinia bercovieri ATCC 43970, a genome-scale metabolic model of Yersinia bercovieri ATCC 43970: 8 reactions and 8 genes.

1. 3, 4-Dihydroxyphenylethyleneglycol:NAD+ Oxidoreductase, EC 1.1.1.1
   3,4-Dihydroxymandelaldehyde + H+ + NADH ⇌ 3,4-Dihydroxyphenylethyleneglycol + NAD+  (cytosol)
   Genes: g.1013.peg.2506 or g.1013.peg.1324 or g.1013.peg.3519

2. 3-Hydroxy-L-Tyrosine Carboxy-Lyase, EC 4.1.1.28
   L-dopa + H+ → CO2 + dopaminium(1+)  (cytosol)
   Genes: g.1013.peg.1979

3. Arogenate dehydrogenase (NAD+)
   L-Arogenate + NAD+ ⇌ CO2 + NADH + L-tyrosine  (cytosol)
   Genes: 349968.3.peg.3224

4. L-Tyrosine Carboxy-Lyase, EC 4.1.1.25, 4.1.1.28
   H+ + L-tyrosine → CO2 + tyraminium  (cytosol)
   Genes: g.1013.peg.1979

5. Catechol O-Methyltransferase, EC 2.1.1.27
   S-Adenosyl-L-methionine + tyraminium → N-methyltyraminium + S-Adenosyl-L-homocysteine + H+  (cytosol)
   Genes: g.1013.peg.3375

6. Tyrosine Transaminase, EC 2.6.1.1, 2.6.1.5, 2.6.1.57
   2-Oxoglutarate + L-tyrosine ⇌ 3-(4-hydroxyphenyl)pyruvate + L-glutamate(1-)  (cytosol)
   Genes: 349968.5.peg.1930

7. prephenate dehydrogenase, EC 1.3.1.12
   NAD+ + Prephenate → 3-(4-hydroxyphenyl)pyruvate + CO2 + NADH  (cytosol)
   Genes: 349968.3.peg.3224

8. PrephenateNADP+ oxidoreductase(decarboxylating), EC 1.3.1.13
   NADP+ + Prephenate → 3-(4-hydroxyphenyl)pyruvate + CO2 + NADPH  (cytosol)
   Genes: g.1013.peg.2316

Subsystem: Tyrosine metabolism